superpathway of chorismate metabolism in Lactiplantibacillus fabifermentans DSM 21115
Subsystem of Lactobacillus fabifermentans DSM 21115 (Tjmoutinho/Lactobacillus), a genome-scale metabolic model of Lactiplantibacillus fabifermentans DSM 21115. It holds 3 reactions and 2 genes.
The model file names no subsystems; reactions are grouped by the subsystem or pathway that their identifiers have in BiGG, VMH, KEGG or MetaCyc, so a group may be only a fragment of its pathway.

reaction | equation | compartment | EC | gene rule | PMID
rxn00299_c: GTP 7,8-8,9-dihydrolase | H2O + GTP -> Formate + H+ + 7,8-Dihydroneopterin 3'-triphosphate | cytosol | 3.5.4.16 | 1578_._21_._peg_._296 or 1578_._21_._peg_._2466 | -
rxn08333_c: 1,4-dihydroxy-2-naphthoate octaprenyltransferase | 1-4-Dihydroxy-2-naphthoate + Farnesylfarnesylgeraniol -> CO2 + PPi + 2-Demethylmenaquinol 8 | cytosol | 2.5.1.74 | - | -
rxn08130_c: S-adenosylmethione:2-demthylmenaquinole methyltransferase (menaquinone 8) | S-Adenosyl-L-methionine + 2-Demethylmenaquinol 8 -> S-Adenosyl-homocysteine + H+ + Menaquinol 8 | cytosol | 2.1.1.163 | - | -